Degradation of aromatic compounds - Mycobacterium hainanense
KEGG pathway mhaf01220
Organism: Mycobacterium hainanense (Prokaryotes > Bacteria > Actinomycetota > Mycobacterium)
Projected from a reference pathway through KEGG orthologs, so not all of it need apply to this organism.
Only part of this genome's gene assignments is listed here.
Class: Pathway map

Reactions
- 4-Hydroxy-2-oxopentanoate => Pyruvate + Acetaldehyde. Acetaldehyde + Pyruvate <=> 4-Hydroxy-2-oxopentanoate (R00750, EC 4.1.3.39). Catalysed by 4-hydroxy 2-oxovalerate aldolase: dmpG (ACEL92_03175), dmpG (ACEL92_14135).
- Acetaldehyde => Acetyl-CoA. Acetaldehyde + CoA + NAD+ <=> Acetyl-CoA + NADH + H+ (R00228, EC 1.2.1.10). Catalysed by acetaldehyde dehydrogenase: ACEL92_14140.
- 2-Hydroxy-6-ketononatrienedioate => 2-Hydroxy-2,4-pentadienoate. 2-Hydroxy-6-ketononatrienedioate + H2O <=> 2-Hydroxy-2,4-pentadienoate + Fumarate (R06789, EC 3.7.1.14). Catalysed by 2-hydroxy-6-oxonona-2,4-dienedioate hydrolase: ACEL92_04225, ACEL92_14160.
- 2-Hydroxycyclohexane-1-carbonyl-CoA => 2-Oxocyclohexane-1-carbonyl-CoA. 2-Hydroxycyclohexane-1-carbonyl-CoA + NAD+ <=> 2-Oxocyclohexane-1-carbonyl-CoA + NADH + H+ (R05582, EC 1.1.1.-). Catalysed by 2-hydroxycyclohexanecarboxyl-CoA dehydrogenase: ACEL92_04570.
- Succinate + 2-Hydroxy-2,4-pentadienoate => 2-Hydroxy-6-oxonona-2,4-diene-1,9-dioate. 2-Hydroxy-2,4-pentadienoate + Succinate <=> 2-Hydroxy-6-oxonona-2,4-diene-1,9-dioate + H2O (R02603, EC 3.7.1.14). Catalysed by 2-hydroxy-6-oxonona-2,4-dienedioate hydrolase: ACEL92_04225, ACEL92_14160.
- 3,4-Dihydroxy-9,10-secoandrosta-1,3,5(10)-triene-9,17-dione => 3-Hydroxy-5,9,17-trioxo-4,5:9,10-disecoandrosta-1(10),2-dien-4-oate. 3,4-Dihydroxy-9,10-secoandrosta-1,3,5(10)-triene-9,17-dione + Oxygen <=> 3-Hydroxy-5,9,17-trioxo-4,5:9,10-disecoandrosta-1(10),2-dien-4-oate (R04597, EC 1.13.11.25). Catalysed by 3,4-dihydroxy-9,10-secoandrosta-1,3,5(10)-triene-9,17-dione 4,5-dioxygenase: hsaC (ACEL92_02990), bphC (ACEL92_14455).
- 3-Hydroxy-5,9,17-trioxo-4,5:9,10-disecoandrosta-1(10),2-dien-4-oate => 3-[(3aS,4S,7aS)-7a-Methyl-1,5-dioxo-octahydro-1H-inden-4-yl]propanoate. 3-Hydroxy-5,9,17-trioxo-4,5:9,10-disecoandrosta-1(10),2-dien-4-oate + H2O <=> 3-[(3aS,4S,7aS)-7a-Methyl-1,5-dioxo-octahydro-1H-inden-4-yl]propanoate + (2Z,4Z)-2-Hydroxyhexa-2,4-dienoate (R09883, EC 3.7.1.17). Catalysed by 4,5:9,10-diseco-3-hydroxy-5,9,17-trioxoandrosta-1(10),2-diene-4-oate hydrolase: hsaD (ACEL92_02985).
